One subsystem of Lactobacillus plantarum strain RI-189 (Tjmoutinho/Lactobacillus), a genome-scale metabolic model of Lactiplantibacillus plantarum: 4 reactions and 1 gene.
The model file names no subsystems; reactions are grouped by the subsystem or pathway that their identifiers have in BiGG, VMH, KEGG or MetaCyc, so a group may be only a fragment of its pathway.

1. rxn07312, EC 2.1.1.41
   S-Adenosyl-L-methionine + Cycloartenol <-> S-Adenosyl-homocysteine + H+ + 24-Methylenecycloartanol  (cytosol)
   Genes: 1590_._362_._peg_._2397

2. S-Adenosyl-L-methionine:zymosterol C-methyltransferase, EC 2.1.1.41
   S-Adenosyl-L-methionine + Zymosterol <-> S-Adenosyl-homocysteine + H+ + Fecosterol  (cytosol)
   Genes: 1590_._362_._peg_._2397

3. (S)-2,3-Epoxysqualene mutase (cyclizing, lanosterol-forming), EC 5.4.99.7
   Lanosterol -> Squalene 2,3-oxide  (cytosol)

4. squalene,NADPH:oxygen oxidoreductase (2,3-epoxidizing), EC 1.14.13.132, 1.14.99.7
   H2O + NADP + Squalene 2,3-oxide -> NADPH + O2 + H+ + Supraene  (cytosol)

Subsystem: Steroid biosynthesis